A KEGG organism pathway
Organism: Blattabacterium sp. (Cryptocercus kyebangensis) (Prokaryotes > Bacteria > Bacteroidota > Blattabacterium)
Projected from a reference pathway through KEGG orthologs, so not all of it need apply to this organism.

Genes:
- DM815_02645: 3'-5' exonuclease [K02342; EC 2.7.7.7]
- DM815_01535: DNA polymerase III subunit alpha [K02337; EC 2.7.7.7]
- DM815_02925: hypothetical protein [K02343; EC 2.7.7.7]
- dnaN (DM815_00240): DNA polymerase III subunit beta [K02338; EC 2.7.7.7]
- dnaB (DM815_00755): replicative DNA helicase [K02314; EC 5.6.2.3]
- DM815_01715: DNA primase [K02316; EC 2.7.7.101]
- DM815_01640: DNA ligase (NAD(+)) LigA [K01972; EC 6.5.1.2]

This pathway is DNA replication - Blattabacterium sp. (Cryptocercus kyebangensis).
KEGG pathway blck03030
Class: Genetic Information Processing > Replication and repair

A complex network of interacting proteins and enzymes is required for DNA replication. Generally, DNA replication follows a multistep enzymatic pathway. At the DNA replication fork, a DNA helicase (DnaB or MCM complex) precedes the DNA synthetic machinery and unwinds the duplex parental DNA in cooperation with the SSB or RPA. On the leading strand, replication occurs continuously in a 5 to 3 direction, whereas on the lagging strand, DNA replication occurs discontinuously by synthesis and joining of short Okazaki fragments. In prokaryotes, the leading strand replication apparatus consists of a DNA polymerase (pol III core), a sliding clamp (beta), and a clamp loader (gamma delta complex). The DNA primase (DnaG) is needed to form RNA primers. Normally, during replication of the lagging-strand DNA template, an RNA primer is removed either by an RNase H or by the 5 to 3 exonuclease activity of DNA pol I, and the DNA ligase joins the Okazaki fragments. In eukaryotes, three DNA polymerases (alpha, delta, and epsilon) have been identified. DNA primase forms a permanent complex with DNA polymerase alpha. PCNA and RFC function as a clamp and a clamp loader. FEN 1 and RNase H1 remove the RNA from the Okazaki fragments and DNA ligase I joins the DNA.
